Eicosanoid metabolism in Homo sapiens
Subsystem of blankName (saracardoso/Metabolic_Models), a genome-scale metabolic model of Homo sapiens. It holds 30 reactions and 32 genes.

1. MAR08545, EC 1.13.11.-
   arachidonate + O2 => 12(R)-HPETE  (cytosol)
   Genes: ALOX12B

2. MAR08546
   (13E)-11alpha-hydroxy-9,15-dioxoprost-13-enoate + H+ + NADPH <=> NADP+ + prostaglandin E1  (cytosol)
   Genes: DHRS4 or CBR1 or CBR3

3. MAR08547
   H2O + leukotriene C4 => glycine + leukotriene F4  (cytosol) Closed in the default model.

4. MAR08552
   H2O + LTD4 <=> glycine + leukotriene E4  (cytosol)

5. MAR08549
   H2O + leukotriene F4 <=> glutamate + leukotriene E4  (cytosol)

6. MAR08550, EC 4.4.1.20
   GSH + leukotriene A4 => leukotriene C4  (endoplasmic reticulum)
   Genes: LTC4S Closed in the default model.

7. MAR08548, EC 2.3.2.2
   H2O + leukotriene C4 => glutamate + LTD4  (endoplasmic reticulum)
   Genes: GGT5 or GGT1 or GGTLC2 or GGT7 or GGT2P or GGTLC1 or GGT6 Closed in the default model.

8. MAR08554, EC 1.14.14.1
   arachidonate + H+ + NADPH + O2 => 12-hydroxy-arachidonate + H2O + NADP+  (endoplasmic reticulum)
   Genes: CYP2F1

9. MAR08555, EC 1.14.14.1
   arachidonate + H+ + NADPH + O2 => 18-hydroxy-arachidonate + H2O + NADP+  (endoplasmic reticulum)
   Genes: CYP4F8

10. MAR08556, EC 1.14.14.1
   arachidonate + H+ + NADPH + O2 => 10-HETE + H2O + NADP+  (endoplasmic reticulum)
   Genes: CYP4F12

11. MAR08557, EC 1.14.99.1
   arachidonate + H+ + NADPH + 2 O2 => H2O + NADP+ + prostaglandin H2  (cytosol)
   Genes: PTGS2 or PTGS1 Closed in the default model.

12. MAR08558, EC 1.14.99.1
   arachidonate + H+ + NADPH + 2 O2 => H2O + NADP+ + prostaglandin H2  (endoplasmic reticulum)
   Genes: PTGS2 or PTGS1 Closed in the default model.

13. MAR08560, EC 5.3.99.3
   prostaglandin E2 <=> prostaglandin H2  (endoplasmic reticulum)
   Genes: PTGES3 or PTGES2 or PTGES

14. MAR08559, EC 5.3.99.2
   prostaglandin D2 => prostaglandin H2  (endoplasmic reticulum)
   Genes: PTGDS or HPGDS Closed in the default model.

15. MAR08561
   20-OH-LTB4 + O2 => 20-COOH-LTB4 + H+ + H2O  (endoplasmic reticulum) Closed in the default model.

16. Cytochrome P450 Leukotriene B4 (MAR01575)
   20-OH-LTB4 + NADPH + 1.5 O2 => 20-COOH-LTB4 + 2 H2O + NADP+  (endoplasmic reticulum)
   Evidence: PMID 11160764, 2172735, 3001504 Closed in the default model.

17. RE2078M (MAR03016)
   prostaglandin E2 => H2O + prostaglandin A2  (mitochondria)
   Evidence: PMID 10200320, 234423 Closed in the default model.

18. Long-Chain-Fatty-Acid- Coenzyme A Ligase (MAR03801), EC 6.2.1.3
   6,7-dihydro-5-oxo-12-epi-LTB4 + ATP + CoA <=> 5-oxo-12(R)-hydroxy-eicosa-(8E,10E,14Z)-trienoyl-CoA + AMP + PPi  (mitochondria)
   Genes: ACSL4 or ACSL3 or ACSL1 or ACSL6 or ACSL5
   Evidence: PMID 9784915

19. Long-Chain-Fatty-Acid- Coenzyme A Ligase (MAR03803), EC 6.2.1.3
   6,7-dihydro-5-oxo-12-epi-LTB4 + ATP + CoA => 5-oxo-12(R)-hydroxy-eicosa-(8E,10E,14Z)-trienoyl-CoA + AMP + PPi  (endoplasmic reticulum)
   Genes: ACSL4 or ACSL3 or SLC27A2 or ACSL1 or ACSL6 or ACSL5
   Evidence: PMID 9784915 Closed in the default model.

20. Long-Chain-Fatty-Acid- Coenzyme A Ligase (MAR03805), EC 6.2.1.3
   6,7-dihydro-5-oxo-12-epi-LTB4 + ATP + CoA => 5-oxo-12(R)-hydroxy-eicosa-(8E,10E,14Z)-trienoyl-CoA + AMP + PPi  (peroxisome)
   Genes: ACSL4 or ACSL3 or SLC27A2 or ACSL1 or ACSL6 or ACSL5
   Evidence: PMID 9784915 Closed in the default model.

21. RE3421R (MAR03836)
   prostaglandin J2 => delta-12-prostaglandin J2  (endoplasmic reticulum)
   Evidence: PMID 11786541, 8521498 Closed in the default model.

22. Leukotriene-B4 20-Monooxygenase (MAR03840), EC 1.14.13.30
   10,11-dihydro-12-epi-LTB4 + H+ + NADPH + O2 => 20-OH-10,11-dihydro-LTB4 + H2O + NADP+  (cytosol)
   Evidence: PMID 8244977, 9862787 Closed in the default model.

23. Leukotriene-B4 20-Monooxygenase (MAR03842), EC 1.14.13.30
   H+ + NADPH + O2 + 10,11-dihydro-12-epi-LTB4 => 20-OH-10,11-dihydro-LTB4 + H2O + NADP+  (endoplasmic reticulum)
   Genes: CYP4F22 or CYP4F2 or CYP4F3
   Evidence: PMID 8244977, 9862787 Closed in the default model.

24. Long-Chain-Fatty-Acid- Coenzyme A Ligase (MAR03846), EC 6.2.1.3
   10,11-dihydro-12-epi-LTB4 + ATP + CoA <=> 10,11-dihydro-LTB4-CoA + AMP + PPi  (mitochondria)
   Genes: ACSL4 or ACSL3 or ACSL1 or ACSL6 or ACSL5
   Evidence: PMID 9784915

25. Long-Chain-Fatty-Acid- Coenzyme A Ligase (MAR03872), EC 6.2.1.3
   ATP + CoA + 10,11-dihydro-12-epi-LTB4 => 10,11-dihydro-LTB4-CoA + AMP + PPi  (endoplasmic reticulum)
   Genes: ACSL4 or ACSL3 or SLC27A2 or ACSL1 or ACSL6 or ACSL5
   Evidence: PMID 9784915 Closed in the default model.

26. Long-Chain-Fatty-Acid- Coenzyme A Ligase (MAR03874), EC 6.2.1.3
   10,11-dihydro-12-epi-LTB4 + ATP + CoA => 10,11-dihydro-LTB4-CoA + AMP + PPi  (peroxisome)
   Genes: ACSL4 or ACSL3 or SLC27A2 or ACSL1 or ACSL6 or ACSL5
   Evidence: PMID 9784915 Closed in the default model.

27. RE3452C (MAR03880)
   3 arachidonate + 5 H+ + 5 O2- => 3 12-peroxy-(5Z,8Z,10E,14Z)-eicosatetraenoate + 4 H2O  (cytosol)
   Evidence: PMID 2123555

28. RE3490C (MAR03898), EC 3.1.2.2
   15(S)-HPETE => 15(S)-HEPE + H2O  (cytosol)
   Evidence: PMID 11034610 Closed in the default model.

29. Formation of 15-Keto-Prostaglandin F2A (MAR09934), EC 1.1.1.141, 1.1.1.196
   NAD+ + prostaglandin F2alpha <=> H+ + NADH + 15-Keto-Prostaglandin F2A  (cytosol)
   Genes: HPGD
   Evidence: PMID 21962087

30. Formation of Thromboxane B2 (MAR10406)
   H2O + thromboxane A2 <=> thromboxane B2  (cytosol)
   Evidence: PMID 21962087